One subsystem of GCA_000010425.1 (dienerlab/2026_strain_course), a genome-scale metabolic model of an organism or community that the file does not name: 4 reactions and 5 genes.

1. Acetyl-CoA:L-homoserine O-acetyltransferase, EC 2.3.1.31
   Acetyl-CoA + L-Homoserine -> CoA + O-Acetyl-L-homoserine  (cytosol)
   Genes: AP009256_1_1489

2. O-acetyl-L-homoserine:methanethiol 3-amino-3-carboxypropyltransferase, EC 2.5.1.49
   MTTL + O-Acetyl-L-homoserine -> H+ + L-Methionine + Acetate  (cytosol)
   Genes: AP009256_1_431 or AP009256_1_508 or AP009256_1_618

3. O-acetyl-L-homoserine:hydrogen sulfide S-(3-amino-3-carboxypropyl)transferase, EC 2.5.1.49
   O-Acetyl-L-homoserine + H2S -> Acetate + Homocysteine  (cytosol)
   Genes: AP009256_1_431 or AP009256_1_508 or AP009256_1_618

4. O3-acetyl-L-serine:thiosulfate 2-amino-2-carboxyethyltransferase (reducing, L-cysteine-forming), EC 2.5.1.49
   O-Acetyl-L-serine + H2S2O3 + trdrd -> H+ + Acetate + L-Cysteine + Sulfite + trdox  (cytosol)
   Genes: AP009256_1_431 or AP009256_1_507 or AP009256_1_508 or AP009256_1_618

Subsystem: L-homocysteine biosynthesis